AGORA2 Staphylococcus epidermidis NIHLM015: Miscellaneous
Organism: Staphylococcus epidermidis NIHLM015
14 reactions and 28 genes.

1. ADP:alpha-D-aldose-1-phosphate adenylyltransferase (AAPAT)
   ADP + beta-L-Aldose 1-phosphate ⇌ ADP-aldose + hydrogenphosphate  (cytosol)
   Genes: WP_002447030.1

2. Amide hydrolase (AMDH)
   Amide + Water ⇌ R total + Ammonium  (cytosol)
   Genes: (HMPREF9978_RS01515 or HMPREF9978_RS01970 or HMPREF9978_RS02770 or WP_002491111.1) or (HMPREF9978_RS05025 or HMPREF9978_RS11135 or WP_002491543.1)

3. D-Glyceraldehyde 3-phosphate phosphatase (GLYALDPP)
   L-arginine + Glyceraldehyde 3-phosphate ⇌ proton + L-N2-(2-Carboxyethyl)arginine + hydrogenphosphate  (cytosol)
   Genes: HMPREF9978_RS04515 or WP_002490695.1 or WP_002458708.1 or HMPREF9978_RS04630

4. Carboxylic Acid Dissociation (H2CO3D), EC 4.2.1.1
   Carbon dioxide + Water ⇌ proton + Bicarbonate  (cytosol)
   MetaNetX MNXR2856

5. alcohol:NAD+ oxidoreductase (OHNADOR)
   2-Hydroxymethylnaphthalene + Nicotinamide adenine dinucleotide ⇌ 2-Naphthaldehyde + proton + Nicotinamide adenine dinucleotide - reduced  (cytosol)
   Genes: WP_002491060.1 or WP_002502219.1 or HMPREF9978_RS11015 or WP_002491563.1 or HMPREF9978_RS01175 or HMPREF9978_RS10425

6. alcohol:NAD+ oxidoreductase (OHOR)
   1-Hydroxymethylnaphthalene + Nicotinamide adenine dinucleotide ⇌ 1-Naphthaldehyde + proton + Nicotinamide adenine dinucleotide - reduced  (cytosol)
   Genes: WP_002502219.1 or WP_002491060.1 or HMPREF9978_RS11015 or WP_002491563.1 or HMPREF9978_RS10425 or HMPREF9978_RS01175

7. primary_alcohol:NAD+ oxidoreductase (POHNADOR)
   Primary alcohol + Nicotinamide adenine dinucleotide ⇌ Aldehyde + proton + Nicotinamide adenine dinucleotide - reduced  (cytosol)
   Genes: WP_002491563.1 or HMPREF9978_RS10425 or HMPREF9978_RS01175 or WP_002491060.1 or WP_002502219.1 or HMPREF9978_RS11015

8. 2-Oxo-acid carboxy-lyase (OACL)
   2-Oxocarboxylate + proton ⇌ Aldehyde + Carbon dioxide  (cytosol)
   Genes: WP_002490909.1 or HMPREF9978_RS02015

9. [Acetyl-CoA carboxylase] phosphate phosphohydrolase (PPH)
   [Acetyl-CoA carboxylase] phosphate + Water ⇌ [Acetyl-CoA carboxylase] + proton + hydrogenphosphate  (cytosol)
   Genes: WP_002491177.1 or EQW00_RS04890 [WP_001830437.1]

10. Peroxidase (Multiple Substrates) (PRDX), EC 1.11.1.21, 1.11.1.6, 1.11.1.7
   Hydrogen peroxide + methanol → formaldehyde + 2 Water  (cytosol)
   Genes: WP_002457507.1 or HMPREF9978_RS07880
   Rhea 30694; KEGG R00602; MetaNetX MNXR103159

11. D-Amino acid:pyruvate aminotransferase (PYRAT)
   D-Amino acid + proton + Pyruvate ⇌ 2-Oxocarboxylate + D-alanine  (cytosol)
   Genes: WP_002491777.1

12. Secondary_alcohol:NAD+ oxidoreductase (SOHOR)
   Secondary alcohol + Nicotinamide adenine dinucleotide ⇌ proton + Ketone + Nicotinamide adenine dinucleotide - reduced  (cytosol)
   Genes: WP_002502219.1 or WP_002491060.1 or HMPREF9978_RS11015 or WP_002491563.1 or HMPREF9978_RS01175 or HMPREF9978_RS10425

13. CTP:D-Tagatose 6-Phosphate 1-Phosphotransferase (r0610)
   D-tagatofuranose 6-phosphate(2-) + CTP ⇌ D-tagatofuranose 1,6-bisphosphate(4-) + CDP + proton  (cytosol)
   Genes: HMPREF9978_RS11245 or WP_002456016.1 or HMPREF9978_RS11250
   MetaNetX MNXR105355

14. ITP:D-Tagatose 6-Phosphate 1-Phosphotransferase (r0611)
   D-tagatofuranose 6-phosphate(2-) + ITP(3-) ⇌ D-tagatofuranose 1,6-bisphosphate(4-) + proton + IDP(3-)  (cytosol)
   Genes: WP_002456016.1 or HMPREF9978_RS11245 or HMPREF9978_RS11250
   MetaNetX MNXR105356